One subsystem of SRR22360828_bin.6 (ParkinsonLab/Chicken_microbiome), a genome-scale metabolic model of an organism or community that the file does not name: 5 reactions and 1 gene.

- Glucose-1-phosphate <=> D-glucose-6-phosphate in the cytosol. alpha-D-Glucose 1-phosphate 1,6-phosphomutase (EC 5.4.2.2, 2.7.5.1), encoded by k141_55032_2092_530.
- Ribose 1-phosphate <=> ribose-5-phosphate in the cytosol. D-Ribose 1,5-phosphomutase (EC 5.4.2.2, 2.7.5.1), encoded by k141_55032_2092_530.
- alpha-D-Hexose 1-phosphate <=> alpha-D-Hexose 6-phosphate in the cytosol. alpha-D-Hexose 1-phosphate 1,6-phosphomutase (EC 5.4.2.2, 2.7.5.1), encoded by k141_55032_2092_530.
- Glucose-1-phosphate <=> beta-D-Glucose 6-phosphate in the cytosol. alpha-D-glucose 1,6-phosphomutase (EC 5.4.2.2, 2.7.5.1), encoded by k141_55032_2092_530.
- Ribose 1-phosphate <=> alpha-D-Ribose 5-phosphate in the cytosol. D-Ribose 1,5-phosphomutase (EC 5.4.2.2, 2.7.5.1), encoded by k141_55032_2092_530.

Subsystem: glycogen biosynthesis III (from alpha-maltose 1-phosphate)